Gut microbiome atlas model msp_0128: Amino sugar and nucleotide sugar metabolism
Organism: Butyricimonas virosa (metagenomic species pangenome msp_0128)
21 reactions.
The model file names no subsystems; reactions are grouped by the subsystem or pathway that their identifiers have in BiGG, VMH, KEGG or MetaCyc, so a group may be only a fragment of its pathway.

reaction | equation | compartment | EC | gene rule | PMID
Hexosaminidase | H2O + Chitobiose => 2 N-Acetyl-D-glucosamine | cytosol | 3.2.1.52 | - | -
D-Glucosamine-6-phosphate ketol-isomerase(deaminating) | H2O + D-Glucosamine phosphate <=> NH3 + D-fructose-6-phosphate | cytosol | 3.5.99.6 | - | -
ATP:D-galacturonate 1-phosphotransferase | ATP + D-Galacturonate => ADP + D-Galacturonate 1-phosphate | cytosol | 2.7.1.44 | - | -
N-Acetyl-D-glucosamine 6-phosphate 2-epimerase | N-Acetyl-D-glucosamine 6-phosphate <=> N-Acetylmannosamine 6-phosphate | cytosol | 5.1.3.9 | - | -
N-Acetylneuraminate 9-phosphate pyruvate-lyase | H2O + Phosphoenolpyruvate + N-Acetylmannosamine 6-phosphate => Phosphate + H+ + N-Acetylneuraminate 9-phosphate | cytosol | 2.5.1.56, 2.5.1.57 | - | -
CTP:N-acylneuraminate cytidylyltransferase | CTP + NeuNGc => PPi + CMP-NeuNGc | cytosol | 2.7.7.43 | - | -
Acetyl-CoA:D-glucosamine-1-phosphate N-acetyltransferase | Acetyl-CoA + D-Glucosamine1-phosphate => CoA + H+ + N-Acetyl-D-glucosamine1-phosphate | cytosol | 2.3.1.157, 2.3.1.4 | - | -
UTP:N-acetyl-alpha-D-glucosamine-1-phosphate uridylyltransferase | UTP + N-Acetyl-D-glucosamine1-phosphate <=> PPi + UDP-N-acetylglucosamine | cytosol | 2.7.7.23 | - | -
UDP-N-acetyl-D-glucosamine 4-epimerase | UDP-N-acetylglucosamine <=> UDP-N-acetyl-D-galactosamine | cytosol | 5.1.3.7 | - | -
rxn04703 | H2O + 2 NAD + UDP-N-acetyl-D-galactosamine => 2 NADH + 3 H+ + UDP-N-acetyl-D-galactosaminuronic acid | cytosol | 1.1.1.- | - | -
UDP-N-acetyl-D-glucosamine 2-epimerase | UDP-N-acetylglucosamine <=> UDP-N-acetyl-D-mannosamine | cytosol | 5.1.3.14 | - | -
rxn01953 | H2O + UDP-N-acetyl-D-mannosamine => UDP + N-Acetyl-D-mannosamine | cytosol | 3.1.4.-, 5.1.3.14 | - | -
N-Acetylneuraminate pyruvate-lyase (pyruvate-phosphorylating) | H2O + Phosphoenolpyruvate + N-Acetyl-D-mannosamine => Phosphate + H+ + Neu5Ac | cytosol | 2.5.1.56, 4.1.3.19 | - | -
CTP:N-acylneuraminate cytidylyltransferase | CTP + Neu5Ac => PPi + CMP-N-acetylneuraminate | cytosol | 2.7.7.43 | - | -
N-Acetylneuraminate pyruvate-lyase | Neu5Ac <=> Pyruvate + N-Acetyl-D-mannosamine | cytosol | 4.1.3.3 | - | -
UDP-N-acetyl-D-mannosamine:NAD+ 1-oxidoreductase | H2O + 2 NAD + UDP-N-acetyl-D-mannosamine => 2 NADH + 3 H+ + UDP-N-acetyl-D-mannosaminouronate | cytosol | 1.1.1.- | - | -
Phosphoenolpyruvate:UDP-N-acetyl-D-glucosamine | UDP-N-acetylglucosamine + Phosphoenolpyruvate <=> Phosphate + H+ + UDP-N-acetylglucosamine enolpyruvate | cytosol | 2.5.1.7 | - | -
UDP-N-acetylmuramate:NADP+ oxidoreductase | NADH + H+ + UDP-N-acetylglucosamine enolpyruvate => NAD + UDP-MurNAc | cytosol | 1.1.1.158 | - | -
UDP-N-acetylmuramate:NADP+ oxidoreductase | NADPH + H+ + UDP-N-acetylglucosamine enolpyruvate => NADP + UDP-MurNAc | cytosol | 1.1.1.158 | - | -
rxn07474 | 2-Oxoglutarate + UDP-L-Ara4N => L-Glutamate + UDP-L-Ara4O | cytosol | 2.6.1.- | - | -
rxn07476 | Undecaprenylphosphate + UDP-L-Ara4FN <=> UDP + Undecaprenyl phosphate alpha-L-Ara4FN | cytosol | 2.7.8.- | - | -